Gut microbiome atlas model msp_0824, a genome-scale metabolic model of [Clostridium] sp. CAG:967 (metagenomic species pangenome msp_0824): subsystems with one or two reactions
The model file names no subsystems; reactions are grouped by the subsystem or pathway that their identifiers have in BiGG, VMH, KEGG or MetaCyc, so a group may be only a fragment of its pathway.

(aminomethyl)phosphonate degradation
1. Pyrophosphate phosphohydrolase, EC 3.6.1.1
   H2O + PPi => 2 Phosphate + 2 H+  (cytosol)

pyruvate fermentation to acetate and lactate I
1. pyruvate:NAD+ 2-oxidoreductase (CoA-acetylating), EC 1.2.4.1, 1.8.1.4, 2.3.1.12, 1.2.1.51
   NAD + CoA + Pyruvate => NADH + CO2 + Acetyl-CoA  (cytosol)

pyruvate fermentation to ethanol II
1. Pyruvate carboxy-lyase, EC 4.1.1.1
   Pyruvate + H+ => CO2 + Acetaldehyde  (cytosol)

superoxide radicals degradation
1. Superoxide:superoxide oxidoreductase, EC 1.15.1.1
   2 O2- => O2 + H2O2  (cytosol)

superpathway of chorismate metabolism
1. GTP 7,8-8,9-dihydrolase, EC 3.5.4.16
   H2O + GTP => Formate + H+ + 7,8-Dihydroneopterin 3'-triphosphate  (cytosol)

beta-alanine biosynthesis II
1. Propanoate:CoA ligase (AMP-forming), EC 6.2.1.17, 6.2.1.1
   ATP + CoA + H+ + Propionate => PPi + AMP + Propionyl-CoA  (cytosol)

glycerol degradation V
1. Phosphoenolpyruvate:glycerone phosphotransferase, EC 2.7.1.121
   Phosphoenolpyruvate + Glycerone => Pyruvate + Glycerone-phosphate  (cytosol)

Carbon fixation in photosynthetic organisms
1. D-Fructose 6-phosphate:D-glyceraldehyde-3-phosphate glycolaldehyde, EC 2.2.1.1
   D-fructose-6-phosphate + Glyceraldehyde3-phosphate <=> D-Xylulose5-phosphate + D-Erythrose4-phosphate  (cytosol)
2. Sedoheptulose 1,7-bisphosphate D-glyceraldehyde-3-phosphate-lyase, EC 4.1.2.13
   Sedoheptulose 1,7-bisphosphate <=> Glycerone-phosphate + D-Erythrose4-phosphate  (cytosol)

Methane metabolism
1. D-Fructose-1,6-bisphosphate D-glyceraldehyde-3-phosphate-lyase, EC 4.1.2.13
   D-fructose-1,6-bisphosphate <=> Glycerone-phosphate + Glyceraldehyde3-phosphate  (cytosol)
2. Hydrogen:(acceptor) oxidoreductase, EC 1.12.98.1
   Coenzyme F420 + H2 => Reduced coenzyme F420  (cytosol)

Synthesis and degradation of ketone bodies
1. (R)-3-Hydroxybutanoate:NAD+ oxidoreductase, EC 1.1.1.30
   NAD + (R)-3-Hydroxybutanoate <=> NADH + H+ + Acetoacetate  (cytosol)
2. (S)-3-Hydroxy-3-methylglutaryl-CoA acetoacetyl-CoA-lyase, EC 2.3.3.10, 4.1.3.5
   H2O + Acetyl-CoA + Acetoacetyl-CoA => CoA + H+ + HMG-CoA  (cytosol)

Sphingolipid metabolism
1. D-Glucosyl-N-acylsphingosine glucohydrolase, EC 3.2.1.45
   H2O + Glucocerebroside => D-Glucose + Ceramide  (cytosol)

superpathway of (Kdo)2-lipid A biosynthesis
1. D-Arabinose-5-phosphate ketol-isomerase, EC 5.3.1.13
   D-Arabinose5-phosphate <=> D-Ribulose5-phosphate  (cytosol)

succinoglycan biosynthesis
1. UDP galactose:undecaprenyl-phosphate galactose phosphotransferase, EC 2.7.8.6
   UDP-galactose + Undecaprenylphosphate <=> UMP + alpha-D-Galactosyl-diphosphoundecaprenol  (cytosol)

Retinol metabolism
1. Retinol:NAD+ oxidoreductase, EC 1.1.1.105, 1.1.1.1
   NADH + H+ + Retinal => NAD + Retinol  (cytosol)
2. retinol: NADP+ oxidoreductase, EC 1.1.1.-, 1.1.1.300
   NADPH + H+ + Retinal => NADP + Retinol  (cytosol)

Caprolactam degradation
1. cyclohexanol:NAD+ oxidoreductase, EC 1.1.1.90, 1.1.1.245
   NADH + H+ + Cyclohexanone => NAD + Hexalin  (cytosol)

L-lysine biosynthesis I
1. L-Aspartate-4-semialdehyde hydro-lyase (adding pyruvate and, EC 4.2.1.52
   Pyruvate + L-Aspartate4-semialdehyde => 2 H2O + H+ + Dihydrodipicolinate  (cytosol)

Taurine and hypotaurine metabolism
1. rxn01758
   H2O + NAD + 3-Sulfinoalanine => NADH + H+ + L-Cysteate  (cytosol)

Polyketide sugar unit biosynthesis
1. dTDP-4-amino-4,6-dideoxy-D-glucose:2-oxoglutarate aminotransferase, EC 2.6.1.33
   2-Oxoglutarate + dTDP-4-amino-4,6-dideoxy-D-glucose => L-Glutamate + dTDP-4-oxo-6-deoxy-D-glucose  (cytosol)

Ascorbate and aldarate metabolism
1. D-Glucuronolactone:NAD+ oxidoreductase, EC 1.2.1.3
   2 H2O + NAD + Glucurone => NADH + 3 H+ + D-Glucarate  (cytosol)

superpathway of seleno-compound metabolism
1. O3-Acetyl-L-serine acetate-lyase (adding hydrogen sulfide), EC 2.5.1.47
   O-Acetyl-L-serine + Selenide <=> Acetate + H+ + Selenocysteine  (cytosol)

D-Arginine and D-ornithine metabolism
1. D-threo-2,4-diaminopentanoate:NADP+ oxidoreductase(phosphorylating), EC 1.2.1.12, 1.4.1.12
   H2O + NADP + 2,4-Diaminopentanoate <=> NADPH + NH3 + H+ + 2-Amino-4-oxopentanoate  (cytosol)

enterobacterial common antigen biosynthesis
1. dTDP-4-amino-4,6-dideoxy-D-galactose:2-oxoglutarate aminotransferase, EC 2.6.1.59, 2.6.1.33
   2-Oxoglutarate + dTDP-4-amino-4,6-dideoxy-D-galactose => L-Glutamate + dTDP-4-oxo-6-deoxy-D-glucose  (cytosol)
2. UDP-N-acetylglucosamine:undecaprenylphosphate N-acetylglucosamine -1-phosphate transferase, EC 2.7.8.33
   UDP-N-acetylglucosamine + Undecaprenylphosphate <=> UMP + Undecaprenyl diphospho N-acetyl-glucosamine  (cytosol)

Selenocompound metabolism
1. Selenomethionine methanethiol-lyase (deaminating), EC 4.4.1.11
   H2O + Selenomethionine <=> NH3 + 2-Oxobutyrate + Methaneselenol  (cytosol)
2. Hydrogen selenide:NADP+ oxidoreductase, EC 1.8.1.-
   3 NADPH + 3 H+ + Selenite => 3 H2O + 3 NADP + Selenide  (cytosol)

Tyrosine metabolism
1. 3,4-Dihydroxyphenylethyleneglycol:NAD+ oxidoreductase, EC 1.1.1.1
   NADH + H+ + 3,4-Dihydroxymandelaldehyde => NAD + 3,4-Dihydroxyphenylethyleneglycol  (cytosol)

Phenylpropanoid biosynthesis
1. beta-D-Glucosyl-2-coumarinate glucohydrolase, EC 3.2.1.21
   H2O + beta-D-Glucosyl-2-coumarinate => D-Glucose + 2-Coumarinate  (cytosol)

Styrene degradation
1. AMID5, EC 3.5.1.4
   H2O + Acrylamide => NH3 + Acrylate  (cytosol)
2. phenylacetonitrile aminohydrolase, EC 3.5.5.1
   NH3 + PACT => 2 H2O + H+ + Benzyl cyanide  (cytosol)

poly(ribitol phosphate) wall teichoic acid biosynthesis I (B. subtilis)
1. UDP-N-acetyl-D-mannosamine:N-acetyl-beta-D-, EC 2.4.1.187
   UDP-N-acetyl-D-mannosamine + Undecaprenyl diphospho N-acetyl-glucosamine <=> UDP + N-Acetyl-beta-D-mannosaminyl-1,4-N-acetyl-D- glucosaminyldiphosphoundecaprenol  (cytosol)

Aminobenzoate degradation
1. Acylamide aminohydrolase, EC 3.5.1.4
   H2O + Benzamide => NH3 + Benzoate  (cytosol)
2. Nitrile aminohydrolase, EC 3.5.5.1
   2 H2O + Cyanobenzene <=> NH3 + Benzoate  (cytosol)

Butirosin and neomycin biosynthesis
1. FMNH2:NADP+ oxidoreductase, EC 1.5.1.29
   NADPH + FMN + H+ => NADP + FMNH2  (cytosol)

Limonene and pinene degradation
1. Aldehyde:NAD+ oxidoreductase, EC 1.2.1.3
   H2O + NAD + Perillaldehyde => NADH + 2 H+ + Perillic acid  (cytosol)

Biosynthesis of ansamycins
1. sedoheptulose-7-phosphate:D-glyceraldehyde-3-phosphate, EC 2.2.1.1
   ribose-5-phosphate + Aminofructose 6-phosphate => Sedoheptulose7-phosphate + Iminoerythrose 4-phosphate  (cytosol)

Naphthalene degradation
1. alcohol:NAD+ oxidoreductase, EC 1.1.1.1
   NADH + H+ + 1-Naphthaldehyde => NAD + 1-Naphthalenemethanol  (cytosol)
2. alcohol:NAD+ oxidoreductase, EC 1.1.1.1
   NADH + H+ + 2-Naphthaldehyde => NAD + (2-Naphthyl)methanol  (cytosol)

long-chain fatty acid activation
1. fatty-acid--CoA ligase (tetradecanoate), EC 6.2.1.3
   ATP + CoA + H+ + Myristic acid => PPi + AMP + Myristoyl-CoA  (cytosol)

N-Glycan biosynthesis
1. GDPmannose:dolichyl-phosphate O-beta-D-mannosyltransferase, EC 2.4.1.83
   GDP-mannose + Dolichyl phosphate <=> GDP + Dolichyl phosphate D-mannose  (cytosol)

Glycosphingolipid biosynthesis - ganglio series
1. N-Acetyl-D-galactosaminyl-(N-acetylneuraminyl)-D-galactosyl-D-, EC 3.2.1.52
   H2O + GM2 => N-Acetyl-D-chondrosamine + GM3  (cytosol)

Penicillin and cephalosporin biosynthesis
1. Penicillin hydrolase, EC 3.5.2.6
   H2O + Penam => H+ + Penicilloic acid  (cytosol)

Biosynthesis of unsaturated fatty acids
1. rxn07573, EC 1.1.1.-
   NADPH + H+ + 3-Oxostearoyl-CoA => NADP + 3-Hydroxystearoyl-CoA  (cytosol)

superpathway of cytosolic glycolysis (plants), pyruvate dehydrogenase and TCA cycle
1. 2-Oxogluterate dehydrogenase, EC 1.2.4.2, 1.8.1.4, 2.3.1.61
   NAD + CoA + 2-Oxoglutarate => NADH + CO2 + Succinyl-CoA  (cytosol)

superpathway of fatty acid biosynthesis II (plant)
1. enoyl-[acyl-carrier-protein] reductase (NADH) (n-C16:0), EC 1.3.1.9
   NADH + H+ + (2E)-Hexadecenoyl-[acp] => NAD + Palmitoyl-ACP  (cytosol)

palmitate biosynthesis I (animals and fungi)
1. enoyl-[acyl-carrier-protein] reductase (NADPH) (n-C16:0), EC 1.3.1.10
   NADPH + H+ + (2E)-Hexadecenoyl-[acp] => NADP + Palmitoyl-ACP  (cytosol)

superpathway of branched chain amino acid biosynthesis
1. ketol-acid reductoisomerase (2-Acetolactate), EC 1.1.1.86
   NADPH + H+ + 2-Aceto-2-hydroxybutanoate => NADP + 2,3-Dihydroxy-3-methylvalerate  (cytosol)

superpathway of phospholipid biosynthesis I (bacteria)
1. stearoyl-glycerol-3-phosphate O-acyltransferase, EC 2.3.1.15
   Glycerol-3-phosphate + strcoa => CoA + 1-octadecanoyl-sn-glycerol 3-phosphate  (cytosol)

sulfide oxidation III (persulfide dioxygenase)
1. S-sulfanylglutathione:oxygen oxidoreductase, EC 1.13.11.18
   H2O + O2 + S-Sulfanylglutathione => GSH + Sulfite  (cytosol)

ketogluconate metabolism
1. 2-dehydro-L-idonate:NADP+ 5-oxidoreductase, EC 1.1.1.274
   NADP + L-Sorbosonate <=> NADPH + H+ + 2,5-diketo-D-gluconate  (cytosol)

ATP biosynthesis
1. ATP synthase (four protons for one ATP) (periplasm), EC 3.6.3.14, 7.1.2.2
   ADP [cytosol] + Phosphate [cytosol] + 4 H+ [extracellularC] => H2O [cytosol] + ATP [cytosol] + 3 H+ [cytosol]

L-leucine degradation I
1. 4-Methyl-2-oxopentanoate:NAD+ oxidoreductase, EC 1.2.1.25
   ADP + Phosphate + Isovaleryl-CoA => ATP + CoA + Isovaleric acid  (cytosol)